syneco_acetate_bofdat (SBGlab/GEM-Synechococcus-elongatus-PCC-7942-iMS837): Histidine metabolism
Organism: Synechococcus elongatus PCC 7942 = FACHB-805
10 reactions and 9 genes.
The model file names no subsystems; reactions are grouped by the subsystem or pathway that their identifiers have in BiGG, VMH, KEGG or MetaCyc, so a group may be only a fragment of its pathway.

1. Histidinol-phosphatase (HISTP), EC 3.1.3.15
   H2O + L-Histidinol phosphate -> L-Histidinol + Orthophosphate  (cytosol)

2. Histidinol dehydrogenase step (Histidinal forming) (HISTDa)
   L-Histidinol + NAD+ -> H+ + L-histidinal + NADH  (cytosol)
   Genes: Synpcc7942_1519

3. Histidinol dehydrogenase (histidine forming) (HISTDb)
   H2O + L-histidinal + NAD+ -> 2 H+ + L-Histidine + NADH  (cytosol)
   Genes: Synpcc7942_1519

4. Phosphoribosylpyrophosphate synthetase (PRPPS), EC 2.7.6.1
   ATP + D-Ribose 5-phosphate <-> AMP + H+ + 5-Phospho-alpha-D-ribose 1-diphosphate  (cytosol)
   Genes: Synpcc7942_2113

5. ATP phosphoribosyltransferase (ATPPRT), EC 2.4.2.17
   ATP + 5-Phospho-alpha-D-ribose 1-diphosphate -> Diphosphate + 1-(5-Phospho-D-ribosyl)-ATP  (cytosol)
   Genes: Synpcc7942_0783 and Synpcc7942_0813

6. Phosphoribosyl-ATP pyrophosphatase (PRATPP), EC 3.6.1.31
   H2O + 1-(5-Phospho-D-ribosyl)-ATP -> H+ + Diphosphate + Phosphoribosyl-AMP  (cytosol)
   Genes: Synpcc7942_1995

7. Phosphoribosyl-AMP cyclohydrolase (PRAMPC), EC 3.5.4.19
   H2O + Phosphoribosyl-AMP -> 5-(5-Phospho-D-ribosylaminoformimino)-1-(5-phosphoribosyl)-imidazole-4-carboxamide  (cytosol)
   Genes: Synpcc7942_1995

8. 1-(5-phosphoribosyl)-5-[(5-phosphoribosylamino)methylideneamino)imidazole-4-carboxamide isomerase (PRMICI), EC 5.3.1.16
   5-(5-Phospho-D-ribosylaminoformimino)-1-(5-phosphoribosyl)-imidazole-4-carboxamide -> N-(5'-Phospho-D-1'-ribulosylformimino)-5-amino-1-(5''-phospho-D-ribosyl)-4-imidazolecarboxamide  (cytosol)
   Genes: Synpcc7942_1829

9. Imidazole-glycerol-3-phosphate synthase (IG3PS), EC 2.4.2.-, 4.1.3.-, 4.3.2.
   L-Glutamine + N-(5'-Phospho-D-1'-ribulosylformimino)-5-amino-1-(5''-phospho-D-ribosyl)-4-imidazolecarboxamide -> 1-(5'-Phosphoribosyl)-5-amino-4-imidazolecarboxamide + D-erythro-1-(Imidazol-4-yl)glycerol 3-phosphate + L-Glutamate + H+  (cytosol)
   Genes: Synpcc7942_2087 and Synpcc7942_1481

10. Imidazoleglycerol-phosphate dehydratase (IGPDH), EC 4.2.1.19
   D-erythro-1-(Imidazol-4-yl)glycerol 3-phosphate -> H2O + 3-(Imidazol-4-yl)-2-oxopropyl phosphate  (cytosol)
   Genes: Synpcc7942_0125